Lipoic acid metabolism in Rhodopseudomonas palustris (strain HaA2)
Subsystem of Path2Models BMID000000140703, a genome-scale metabolic model of Rhodopseudomonas palustris (strain HaA2). It holds 4 reactions and 2 genes.
The model assigns no subsystems; reactions are grouped by the KEGG pathway of their KEGG reaction, so a group may be only a fragment of its pathway. Arrows are two-way because the pipeline did not curate directions.

1. protein N6-(octanoyl)lysine:sulfur sulfurtransferase (MNXR60506_i), EC 2.8.1.8
   2 5'-deoxyadenosine + 2 L-methionine zwitterion + a [lipoyl-carrier protein] N6-lipoyl-L-lysine <-> 2 S-adenosyl-L-methionine + Protein N6-(octanoyl)lysine + 2 a sulfur acceptor  (intracellular)
   Genes: RPB_2888

2. octanoyl-[acp]:protein N6-octanoyltransferase (MNXR48828_i), EC 2.3.1.181
   apoprotein + octanoyl-[acyl-carrier protein] <-> Protein N6-(octanoyl)lysine + holo-[acyl-carrier protein]  (intracellular)
   Genes: RPB_2371

3. lipoyl-[acp]:protein N6-lipoyltransferase (MNXR60508_i), EC 2.3.1.181
   holo-[acyl-carrier protein] + a [lipoyl-carrier protein] N6-lipoyl-L-lysine <-> Lipoyl-[acp] + apoprotein  (intracellular)
   Genes: RPB_2371

4. octanoyl-[acp]:sulfur sulfurtransferase (MNXR60507_i), EC 2.8.1.8
   2 5'-deoxyadenosine + 2 L-methionine zwitterion + Lipoyl-[acp] <-> 2 S-adenosyl-L-methionine + 2 a sulfur acceptor + octanoyl-[acyl-carrier protein]  (intracellular)
   Genes: RPB_2888

Genes: RPB_2888, RPB_2371